One subsystem of AGORA2 Ruminococcaceae nov ERR2230068, a genome-scale metabolic model of Ruminococcaceae nov ERR2230068, version 2.01: 14 reactions and 17 genes.

1. aldehyde dehydrogenase (aminoacetaldehyde, nad[c]), EC 1.2.1.3
   Aminoacetaldehyde + Water + Nicotinamide adenine dinucleotide ⇌ Glycine + 2 proton + Nicotinamide adenine dinucleotide - reduced  (cytosol)
   Genes: ERR2230068.contigs.RAST.CDS.2243

2. Acetyl-CoA:carbon-dioxide ligase (ADP-forming), EC 6.4.1.2
   Acetyl-CoA + Carboxybiotin-carboxyl-carrier protein → Holocarboxylase (biotin covalent bound to Lys residue of apoC) + Malonyl-CoA  (cytosol)
   Genes: (ERR2230068.contigs.RAST.CDS.690 or ERR2230068.contigs.RAST.CDS.2929) and (ERR2230068.contigs.RAST.CDS.690 or ERR2230068.contigs.RAST.CDS.2928)

3. acetate kinase, EC 2.7.2.1
   Acetate + ATP ⇌ Acetyl phosphate + ADP  (cytosol)
   Genes: ERR2230068.contigs.RAST.CDS.3116

4. phosphotransacetylase, EC 2.3.1.8
   Acetyl-CoA + hydrogenphosphate ⇌ Acetyl phosphate + Coenzyme A  (cytosol)
   Genes: ERR2230068.contigs.RAST.CDS.2344

5. alcohol dehydrogenase (glycerol), EC 1.1.1.1
   D-Glyceraldehyde + proton + Nicotinamide adenine dinucleotide - reduced ⇌ Glycerol + Nicotinamide adenine dinucleotide  (cytosol)
   Genes: ERR2230068.contigs.RAST.CDS.3524

6. Dihydroxyacetone phosphotransferase, EC 2.7.1.121
   glycerone + Phosphoenolpyruvate → Dihydroxyacetone phosphate + Pyruvate  (cytosol)
   Genes: ERR2230068.contigs.RAST.CDS.1353

7. Methylglyoxal Synthase, EC 4.2.3.3
   Dihydroxyacetone phosphate → methylglyoxal + hydrogenphosphate  (cytosol)
   Genes: ERR2230068.contigs.RAST.CDS.1732

8. Lactoylglutathione Lyase, EC 4.4.1.5
   Reduced glutathione + methylglyoxal → (R)-S-lactoylglutathionate(1-)  (cytosol)
   Genes: ERR2230068.contigs.RAST.CDS.3199

9. Hydroxyacylglutathione Hydrolase, EC 3.1.2.6
   Water + (R)-S-lactoylglutathionate(1-) → Reduced glutathione + proton + D-lactate  (cytosol)
   Genes: ERR2230068.contigs.RAST.CDS.457

10. Pyruvate-flavodoxin oxidoreductase (EC 1.2.7.-), EC 1.2.7.1
   Acetyl-CoA + Carbon dioxide + Reduced ferredoxin ⇌ Coenzyme A + Oxidized ferredoxin + proton + Pyruvate  (cytosol)
   Genes: ERR2230068.contigs.RAST.CDS.1514

11. L-Lactate dehydrogenase, irreversible
   2 Ferricytochrome c + L-lactate → 2 Ferrocytochrome C + 2 proton + Pyruvate  (cytosol)
   Genes: ERR2230068.contigs.RAST.CDS.1797 or ERR2230068.contigs.RAST.CDS.2371 or ERR2230068.contigs.RAST.CDS.333 or ERR2230068.contigs.RAST.CDS.2783

12. L-Lactate dehydrogenase (ubiquinone), EC 1.1.2.3
   L-lactate + Ubiquinone-8 → Pyruvate + Ubiquinol-8  (cytosol)
   Genes: ERR2230068.contigs.RAST.CDS.2783 or ERR2230068.contigs.RAST.CDS.333 or ERR2230068.contigs.RAST.CDS.2371 or ERR2230068.contigs.RAST.CDS.1797

13. L-Lactate dehydrogenase (menaquinone), EC 1.1.2.3
   L-lactate + Menaquinone 8 → Menaquinol 8 + Pyruvate  (cytosol)
   Genes: ERR2230068.contigs.RAST.CDS.2783 or ERR2230068.contigs.RAST.CDS.333 or ERR2230068.contigs.RAST.CDS.1797 or ERR2230068.contigs.RAST.CDS.2371

14. Malic Enzyme (NADP), EC 1.1.1.40
   L-malate + Nicotinamide adenine dinucleotide phosphate → Carbon dioxide + Nicotinamide adenine dinucleotide phosphate - reduced + Pyruvate  (cytosol)
   Genes: ERR2230068.contigs.RAST.CDS.2342

Genes: ERR2230068.contigs.RAST.CDS.2243, ERR2230068.contigs.RAST.CDS.690, ERR2230068.contigs.RAST.CDS.2929, ERR2230068.contigs.RAST.CDS.2928, ERR2230068.contigs.RAST.CDS.3116, ERR2230068.contigs.RAST.CDS.3524, ERR2230068.contigs.RAST.CDS.1353, ERR2230068.contigs.RAST.CDS.457, ERR2230068.contigs.RAST.CDS.3199, ERR2230068.contigs.RAST.CDS.1797, ERR2230068.contigs.RAST.CDS.2371, ERR2230068.contigs.RAST.CDS.333, ERR2230068.contigs.RAST.CDS.2783, ERR2230068.contigs.RAST.CDS.2342, ERR2230068.contigs.RAST.CDS.1732, ERR2230068.contigs.RAST.CDS.1514, ERR2230068.contigs.RAST.CDS.2344

Subsystem: Pyruvate metabolism